One subsystem of B. fragilis H1 (complicatedZ/CGP), a genome-scale metabolic model of an organism or community that the file does not name: 9 reactions and 6 genes.
The model file names no subsystems; reactions are grouped by the subsystem or pathway that their identifiers have in BiGG, VMH, KEGG or MetaCyc, so a group may be only a fragment of its pathway.

- NADPH + H+ + 3-Ketopimeloyl-ACP-methyl-esters ⇌ NADP + 3-hydroxypimeloyl-ACP-methyl-esters in the cytosol. 3-oxo-pimeloyl-[acp] methyl ester reductase (EC 1.1.1.100), encoded by PNMNFOCC_01304.
- 3-hydroxypimeloyl-ACP-methyl-esters → H2O + Enoylpimeloyl-ACP-methyl-esters in the cytosol. RXN-11481 (EC 4.2.1.59), encoded by PNMNFOCC_00048.
- NADPH + H+ + Enoylpimeloyl-ACP-methyl-esters ⇌ NADP + O-[S-(6-methoxycarbonylhexanoyl)pantetheine-4'-phosphoryl]-L-serine(1-) residue in the cytosol. RXN-11482 (EC 1.3.1.10), encoded by PNMNFOCC_03706.
- S-Adenosyl-L-methionine + Malonyl-acyl-carrierprotein- ⇌ S-Adenosyl-homocysteine + Malonyl-acp-methyl-ester in the cytosol. rxn41452_c0 (EC 2.1.1.197), encoded by PNMNFOCC_03118.
- Malonyl-acyl-carrierprotein- + Malonyl-acp-methyl-ester ⇌ CO2 + ACP + 3-Ketoglutaryl-ACP-methyl-ester in the cytosol. 3-oxo-glutaryl-[acp] methyl ester synthase, encoded by PNMNFOCC_00641.
- NADPH + H+ + 3-Ketoglutaryl-ACP-methyl-ester ⇌ NADP + 3-Hydroxyglutaryl-ACP-methyl-ester in the cytosol. 3-oxo-glutaryl-[acp] methyl ester reductase (EC 1.1.1.100), encoded by PNMNFOCC_01304.
- 3-Hydroxyglutaryl-ACP-methyl-ester → H2O + Enoylglutaryl-ACP-methyl-esters in the cytosol. RXN-11477 (EC 4.2.1.59), encoded by PNMNFOCC_00048.
- NADPH + H+ + Enoylglutaryl-ACP-methyl-esters ⇌ NADP + Glutaryl-ACP-methyl-esters in the cytosol. RXN-11478 (EC 1.3.1.10), encoded by PNMNFOCC_03706.
- 2 S-Adenosyl-L-methionine + L-Cysteine + Dethiobiotin → L-Alanine + 2 L-Methionine + BIOT + 2 5'-Deoxyadenosine in the cytosol. biotin synthase (EC 2.8.1.6), encoded by PNMNFOCC_03116.

Subsystem: biotin biosynthesis I